EMBL GEMs Fusobacterium periodonticum 2 1 31: Transport, Inner Membrane
Organism: Fusobacterium periodonticum 2 1 31
86 reactions and 34 genes.
The model file names no subsystems; reactions are grouped by the subsystem or pathway that their identifiers have in BiGG, VMH, KEGG or MetaCyc, so a group may be only a fragment of its pathway.

1. 2-Acyl-sn-glycero-3-phosphatidate (n-C14:0) transporter via facilitated diffusion (periplasm)
   2-tetradecanoyl-sn-glycerol 3-phosphate [periplasm] → 2-tetradecanoyl-sn-glycerol 3-phosphate [cytosol]

2. 2-Acyl-sn-glycero-3-phosphatidate (n-C16:1) transporter via facilitated diffusion (periplasm)
   2-hexadec-9-enoyl-sn-glycerol 3-phosphate [periplasm] → 2-hexadec-9-enoyl-sn-glycerol 3-phosphate [cytosol]

3. 2-Acyl-sn-glycero-3-phosphatidate (n-C18:0) transporter via facilitated diffusion (periplasm)
   2-octadecanoyl-sn-glycerol 3-phosphate [periplasm] → 2-octadecanoyl-sn-glycerol 3-phosphate [cytosol]

4. 2-Acyl-sn-glycero-3-phosphatidate (n-C18:1) transporter via facilitated diffusion (periplasm)
   2-octadec-11-enoyl-sn-glycerol 3-phosphate [periplasm] → 2-octadec-11-enoyl-sn-glycerol 3-phosphate [cytosol]

5. 2-Acyl-sn-glycero-3-phosphoethanolamine (n-C12:0) transporter via facilitated diffusion (periplasm)
   2-Acyl-sn-glycero-3-phosphoethanolamine (n-C12:0) [periplasm] → 2-Acyl-sn-glycero-3-phosphoethanolamine (n-C12:0) [cytosol]

6. 2-Acyl-sn-glycero-3-phosphoethanolamine (n-C14:0) transporter via facilitated diffusion (periplasm)
   2-Acyl-sn-glycero-3-phosphoethanolamine (n-C14:0) [periplasm] → 2-Acyl-sn-glycero-3-phosphoethanolamine (n-C14:0) [cytosol]

7. 2-Acyl-sn-glycero-3-phosphoethanolamine (n-C14:1) transporter via facilitated diffusion (periplasm)
   2-Acyl-sn-glycero-3-phosphoethanolamine (n-C14:1) [periplasm] → 2-Acyl-sn-glycero-3-phosphoethanolamine (n-C14:1) [cytosol]

8. 2-Acyl-sn-glycero-3-phosphoethanolamine (n-C16:0) transporter via facilitated diffusion (periplasm)
   2-Acyl-sn-glycero-3-phosphoethanolamine (n-C16:0) [periplasm] → 2-Acyl-sn-glycero-3-phosphoethanolamine (n-C16:0) [cytosol]

9. 2-Acyl-sn-glycero-3-phosphoethanolamine (n-C16:1) transporter via facilitated diffusion (periplasm)
   2-Acyl-sn-glycero-3-phosphoethanolamine (n-C16:1) [periplasm] → 2-Acyl-sn-glycero-3-phosphoethanolamine (n-C16:1) [cytosol]

10. 2-Acyl-sn-glycero-3-phosphoethanolamine (n-C18:0) transporter via facilitated diffusion (periplasm)
   2-Acyl-sn-glycero-3-phosphoethanolamine (n-C18:0) [periplasm] → 2-Acyl-sn-glycero-3-phosphoethanolamine (n-C18:0) [cytosol]

11. 2-Acyl-sn-glycero-3-phosphoethanolamine (n-C18:1) transporter via facilitated diffusion (periplasm)
   2-Acyl-sn-glycero-3-phosphoethanolamine (n-C18:1) [periplasm] → 2-Acyl-sn-glycero-3-phosphoethanolamine (n-C18:1) [cytosol]

12. 2-Acyl-sn-glycero-3-phosphoglycerol (n-C12:0) transporter via facilitated diffusion (periplasm)
   2-Acyl-sn-glycero-3-phosphoglycerol (n-C12:0) [periplasm] → 2-Acyl-sn-glycero-3-phosphoglycerol (n-C12:0) [cytosol]

13. 2-Acyl-sn-glycero-3-phosphoglycerol (n-C14:0) transporter via facilitated diffusion (periplasm)
   2-Acyl-sn-glycero-3-phosphoglycerol (n-C14:0) [periplasm] → 2-Acyl-sn-glycero-3-phosphoglycerol (n-C14:0) [cytosol]

14. 2-Acyl-sn-glycero-3-phosphoglycerol (n-C14:1) transporter via facilitated diffusion (periplasm)
   2-Acyl-sn-glycero-3-phosphoglycerol (n-C14:1) [periplasm] → 2-Acyl-sn-glycero-3-phosphoglycerol (n-C14:1) [cytosol]

15. 2-Acyl-sn-glycero-3-phosphoglycerol (n-C16:0) transporter via facilitated diffusion (periplasm)
   2-Acyl-sn-glycero-3-phosphoglycerol (n-C16:0) [periplasm] → 2-Acyl-sn-glycero-3-phosphoglycerol (n-C16:0) [cytosol]

16. 2-Acyl-sn-glycero-3-phosphoglycerol (n-C16:1) transporter via facilitated diffusion (periplasm)
   2-Acyl-sn-glycero-3-phosphoglycerol (n-C16:1) [periplasm] → 2-Acyl-sn-glycero-3-phosphoglycerol (n-C16:1) [cytosol]

17. 2-Acyl-sn-glycero-3-phosphoglycerol (n-C18:0) transporter via facilitated diffusion (periplasm)
   2-Acyl-sn-glycero-3-phosphoglycerol (n-C18:0) [periplasm] → 2-Acyl-sn-glycero-3-phosphoglycerol (n-C18:0) [cytosol]

18. 2-Acyl-sn-glycero-3-phosphoglycerol (n-C18:1) transporter via facilitated diffusion (periplasm)
   2-Acyl-sn-glycero-3-phosphoglycerol (n-C18:1) [periplasm] → 2-Acyl-sn-glycero-3-phosphoglycerol (n-C18:1) [cytosol]

19. H+/Isovalerate symport (periplasm)
   H+ [periplasm] + 3-Methylbutanoic acid [periplasm] → H+ [cytosol] + 3-Methylbutanoic acid [cytosol]

20. Acetoacetate transport via proton symport  (periplasm)
   Acetoacetate [periplasm] + H+ [periplasm] ⇌ Acetoacetate [cytosol] + H+ [cytosol]
   Genes: WP_005965864.1

21. N-Acetyl-D-glucosamine transport via PEP:Pyr PTS  (periplasm)
   Phosphoenolpyruvate [cytosol] + N-Acetyl-D-glucosamine [periplasm] → N-Acetyl-D-glucosamine 6-phosphate [cytosol] + Pyruvate [cytosol]
   Genes: (WP_008793951.1 and WP_035467969.1) or (WP_008794134.1 and WP_008794876.1 and WP_035467969.1)

22. Adenine transport via proton symport (reversible) (periplasm)
   Adenine [periplasm] + H+ [periplasm] ⇌ Adenine [cytosol] + H+ [cytosol]
   Genes: WP_005969270.1

23. L-alanine transport in via sodium symport (periplasm)
   L-Alanine [periplasm] + Sodium [periplasm] → L-Alanine [cytosol] + Sodium [cytosol]
   Genes: WP_008794562.1

24. L-asparagine reversible transport via proton symport (periplasm)
   L-Asparagine [periplasm] + H+ [periplasm] ⇌ L-Asparagine [cytosol] + H+ [cytosol]

25. Butyrate transport via proton symport, reversible (periplasm)
   Butyrate (n-C4:0) [periplasm] + H+ [periplasm] ⇌ Butyrate (n-C4:0) [cytosol] + H+ [cytosol]
   Genes: WP_005965864.1

26. L-Cysteinylglycine (Cys-Gly) transport via ABC system (periplasm)
   ATP [cytosol] + H2O [cytosol] + Cys-Gly [periplasm] → ADP [cytosol] + Cys-Gly [cytosol] + H+ [cytosol] + Phosphate [cytosol]
   Genes: (WP_005965787.1 and WP_005967812.1 and WP_005969406.1 and WP_008793190.1 and WP_008794042.1) or (WP_005965787.1 and WP_005969406.1 and WP_008793190.1 and WP_008794041.1 and WP_008794042.1)

27. CO2 transporter via diffusion (periplasm)
   CO2 [periplasm] ⇌ CO2 [cytosol]
   Genes: none (spontaneous)

28. Ethanol reversible transport via diffusion (periplasm)
   Ethanol [periplasm] ⇌ Ethanol [cytosol]
   Genes: none (spontaneous)

29. Formaldehyde transport via diffusion (periplasm)
   Formaldehyde [periplasm] ⇌ Formaldehyde [cytosol]
   Genes: none (spontaneous)

30. Iron (II) transport via ABC system (GTP) (periplasm)
   GTP [cytosol] + H2O [cytosol] + Fe2+ [periplasm] → Fe2+ [cytosol] + GDP [cytosol] + H+ [cytosol] + Phosphate [cytosol]
   Genes: WP_005967889.1

31. Iron (III) transport via ABC system (GTP) (periplasm)
   GTP [cytosol] + H2O [cytosol] + Fe3+ [periplasm] → Fe3+ [cytosol] + GDP [cytosol] + H+ [cytosol] + Phosphate [cytosol]
   Genes: WP_005967889.1

32. D-galactose transport via ABC system (periplasm), EC 3.6.3.17
   ATP [cytosol] + H2O [cytosol] + D-Galactose [periplasm] → ADP [cytosol] + D-Galactose [cytosol] + H+ [cytosol] + Phosphate [cytosol]
   Genes: WP_005969222.1 and WP_008793742.1 and WP_008793743.1

33. D-glucose transport via ABC system (periplasm), EC 3.6.3.17
   ATP [cytosol] + H2O [cytosol] + D-Glucose [periplasm] → ADP [cytosol] + D-Glucose [cytosol] + H+ [cytosol] + Phosphate [cytosol]
   Genes: WP_005969222.1 and WP_008793742.1 and WP_008793743.1

34. D-gluconate transport via proton symport, reversible (periplasm)
   D-Gluconate [periplasm] + H+ [periplasm] ⇌ D-Gluconate [cytosol] + H+ [cytosol]
   Genes: WP_008794630.1

35. D-glucose transport via PEP:Pyr PTS (periplasm)
   Phosphoenolpyruvate [cytosol] + D-Glucose [periplasm] → D-Glucose 6-phosphate [cytosol] + Pyruvate [cytosol]
   Genes: WP_008794134.1 and WP_035467969.1

36. 4-aminobutyrate/glutamate antiport (periplasm)
   4-Aminobutanoate [cytosol] + L-Glutamate [periplasm] ⇌ L-Glutamate [cytosol] + 4-Aminobutanoate [periplasm]
   Genes: WP_008794049.1

37. Na+/glutamate symport (periplasm)
   L-Glutamate [periplasm] + Sodium [periplasm] → L-Glutamate [cytosol] + Sodium [cytosol]
   Genes: WP_005966518.1 or WP_005968258.1

38. Glycerol transport via channel (periplasm)
   Glycerol [cytosol] ⇌ Glycerol [periplasm]
   Genes: none (spontaneous)

39. Glycine transport in via sodium symport (periplasm)
   Glycine [periplasm] + Sodium [periplasm] → Glycine [cytosol] + Sodium [cytosol]
   Genes: WP_008794562.1

40. H2O transport via diffusion (periplasm)
   H2O [periplasm] ⇌ H2O [cytosol]
   Genes: none (spontaneous)

41. Hexanoate transport via proton symport, reversible (periplasm)
   H+ [periplasm] + Hexanoate (n-C6:0) [periplasm] ⇌ H+ [cytosol] + Hexanoate (n-C6:0) [cytosol]
   Genes: WP_005965864.1

42. KDO(2)-lipid IV A transport via ABC system (periplasm)
   ATP [cytosol] + H2O [cytosol] + KDO(2)-lipid IV(A) [cytosol] → ADP [cytosol] + H+ [cytosol] + Phosphate [cytosol] + KDO(2)-lipid IV(A) [periplasm]
   Genes: WP_008793205.1 or WP_008794435.1

43. L-lysine transport out via proton antiport (cytoplasm to periplasm)
   L-Lysine [cytosol] + H+ [periplasm] → H+ [cytosol] + L-Lysine [periplasm]
   Genes: WP_005966263.1

44. Methanol reversible transport via diffusion (periplasm)
   Methanol [periplasm] ⇌ Methanol [cytosol]
   Genes: none (spontaneous)

45. Nickel transport out via antiport (periplasm)
   Nickel [cytosol] + H+ [periplasm] + Potassium [periplasm] → H+ [cytosol] + Potassium [cytosol] + Nickel [periplasm]

46. Nitrate transport via ABC system (periplasm), EC 3.6.3.26
   ATP [cytosol] + H2O [cytosol] + Nitrate [periplasm] → ADP [cytosol] + H+ [cytosol] + Nitrate [cytosol] + Phosphate [cytosol]

47. Phosphatidate transport via ABC system (n-C14:0, periplasm)
   ATP [cytosol] + H2O [cytosol] + 1,2-ditetradecanoyl-sn-glycerol 3-phosphate [cytosol] → ADP [cytosol] + H+ [cytosol] + Phosphate [cytosol] + 1,2-ditetradecanoyl-sn-glycerol 3-phosphate [periplasm]
   Genes: WP_008793205.1 or WP_008794435.1

48. Phosphatidate transport via ABC system (n-C16:0, periplasm)
   ATP [cytosol] + H2O [cytosol] + 1,2-dihexadecanoyl-sn-glycerol 3-phosphate [cytosol] → ADP [cytosol] + H+ [cytosol] + Phosphate [cytosol] + 1,2-dihexadecanoyl-sn-glycerol 3-phosphate [periplasm]
   Genes: WP_008793205.1 or WP_008794435.1

49. Phosphatidate transport via ABC system (n-C18:0, periplasm)
   ATP [cytosol] + H2O [cytosol] + 1,2-dioctadecanoyl-sn-glycerol 3-phosphate [cytosol] → ADP [cytosol] + H+ [cytosol] + Phosphate [cytosol] + 1,2-dioctadecanoyl-sn-glycerol 3-phosphate [periplasm]
   Genes: WP_008793205.1 or WP_008794435.1

50. Phosphatidate transport via ABC system (n-C18:1, periplasm)
   ATP [cytosol] + H2O [cytosol] + 1,2-dioctadec-11-enoyl-sn-glycerol 3-phosphate [cytosol] → ADP [cytosol] + H+ [cytosol] + Phosphate [cytosol] + 1,2-dioctadec-11-enoyl-sn-glycerol 3-phosphate [periplasm]
   Genes: WP_008793205.1 or WP_008794435.1

51. Phosphatidylethanolamine transport via ABC system (n-C12:0, periplasm)
   ATP [cytosol] + H2O [cytosol] + Phosphatidylethanolamine (didodecanoyl, n-C12:0) [cytosol] → ADP [cytosol] + H+ [cytosol] + Phosphate [cytosol] + Phosphatidylethanolamine (didodecanoyl, n-C12:0) [periplasm]
   Genes: WP_008793205.1 or WP_008794435.1

52. Phosphatidylethanolamine transport via ABC system (n-C14:0, periplasm)
   ATP [cytosol] + H2O [cytosol] + Phosphatidylethanolamine (ditetradecanoyl, n-C14:0) [cytosol] → ADP [cytosol] + H+ [cytosol] + Phosphate [cytosol] + Phosphatidylethanolamine (ditetradecanoyl, n-C14:0) [periplasm]
   Genes: WP_008793205.1 or WP_008794435.1

53. Phosphatidylethanolamine transport via ABC system (n-C14:1, periplasm)
   ATP [cytosol] + H2O [cytosol] + Phosphatidylethanolamine (ditetradec-7-enoyl, n-C14:1) [cytosol] → ADP [cytosol] + H+ [cytosol] + Phosphate [cytosol] + Phosphatidylethanolamine (ditetradec-7-enoyl, n-C14:1) [periplasm]
   Genes: WP_008793205.1 or WP_008794435.1

54. Phosphatidylethanolamine transport via ABC system (n-C16:0, periplasm)
   ATP [cytosol] + H2O [cytosol] + Phosphatidylethanolamine (dihexadecanoyl, n-C16:0) [cytosol] → ADP [cytosol] + H+ [cytosol] + Phosphate [cytosol] + Phosphatidylethanolamine (dihexadecanoyl, n-C16:0) [periplasm]
   Genes: WP_008793205.1 or WP_008794435.1

55. Phosphatidylethanolamine transport via ABC system (n-C16:1, periplasm)
   ATP [cytosol] + H2O [cytosol] + Phosphatidylethanolamine (dihexadec-9enoyl, n-C16:1) [cytosol] → ADP [cytosol] + H+ [cytosol] + Phosphate [cytosol] + Phosphatidylethanolamine (dihexadec-9enoyl, n-C16:1) [periplasm]
   Genes: WP_008793205.1 or WP_008794435.1

56. Phosphatidylethanolamine transport via ABC system (n-C18:0, periplasm)
   ATP [cytosol] + H2O [cytosol] + Phosphatidylethanolamine (dioctadecanoyl, n-C18:0) [cytosol] → ADP [cytosol] + H+ [cytosol] + Phosphate [cytosol] + Phosphatidylethanolamine (dioctadecanoyl, n-C18:0) [periplasm]
   Genes: WP_008793205.1 or WP_008794435.1

57. Phosphatidylethanolamine transport via ABC system (n-C18:1, periplasm)
   ATP [cytosol] + H2O [cytosol] + Phosphatidylethanolamine (dioctadec-11-enoyl, n-C18:1) [cytosol] → ADP [cytosol] + H+ [cytosol] + Phosphate [cytosol] + Phosphatidylethanolamine (dioctadec-11-enoyl, n-C18:1) [periplasm]
   Genes: WP_008793205.1 or WP_008794435.1

58. Phosphatidylglycerol transport via ABC system (n-C12:0, periplasm)
   ATP [cytosol] + H2O [cytosol] + Phosphatidylglycerol (didodecanoyl, n-C12:0) [cytosol] → ADP [cytosol] + H+ [cytosol] + Phosphate [cytosol] + Phosphatidylglycerol (didodecanoyl, n-C12:0) [periplasm]
   Genes: WP_008793205.1 or WP_008794435.1

59. Phosphatidylglycerol transport via ABC system (n-C14:0, periplasm)
   ATP [cytosol] + H2O [cytosol] + Phosphatidylglycerol (ditetradecanoyl, n-C14:0) [cytosol] → ADP [cytosol] + H+ [cytosol] + Phosphate [cytosol] + Phosphatidylglycerol (ditetradecanoyl, n-C14:0) [periplasm]
   Genes: WP_008793205.1 or WP_008794435.1

60. Phosphatidylglycerol transport via ABC system (n-C14:1, periplasm)
   ATP [cytosol] + H2O [cytosol] + Phosphatidylglycerol (ditetradec-7-enoyl, n-C14:1) [cytosol] → ADP [cytosol] + H+ [cytosol] + Phosphate [cytosol] + Phosphatidylglycerol (ditetradec-7-enoyl, n-C14:1) [periplasm]
   Genes: WP_008793205.1 or WP_008794435.1

61. Phosphatidylglycerol transport via ABC system (n-C16:0, periplasm)
   ATP [cytosol] + H2O [cytosol] + Phosphatidylglycerol (dihexadecanoyl, n-C16:0) [cytosol] → ADP [cytosol] + H+ [cytosol] + Phosphate [cytosol] + Phosphatidylglycerol (dihexadecanoyl, n-C16:0) [periplasm]
   Genes: WP_008793205.1 or WP_008794435.1

62. Phosphatidylglycerol transport via ABC system (n-C16:1, periplasm)
   ATP [cytosol] + H2O [cytosol] + Phosphatidylglycerol (dihexadec-9-enoyl, n-C16:1) [cytosol] → ADP [cytosol] + H+ [cytosol] + Phosphate [cytosol] + Phosphatidylglycerol (dihexadec-9-enoyl, n-C16:1) [periplasm]
   Genes: WP_008793205.1 or WP_008794435.1

63. Phosphatidylglycerol transport via ABC system (n-C18:0, periplasm)
   ATP [cytosol] + H2O [cytosol] + Phosphatidylglycerol (dioctadecanoyl, n-C18:0) [cytosol] → ADP [cytosol] + H+ [cytosol] + Phosphate [cytosol] + Phosphatidylglycerol (dioctadecanoyl, n-C18:0) [periplasm]
   Genes: WP_008793205.1 or WP_008794435.1

64. Phosphatidylglycerol transport via ABC system (n-C18:1, periplasm)
   ATP [cytosol] + H2O [cytosol] + Phosphatidylglycerol (dioctadec-11-enoyl, n-C18:1) [cytosol] → ADP [cytosol] + H+ [cytosol] + Phosphate [cytosol] + Phosphatidylglycerol (dioctadec-11-enoyl, n-C18:1) [periplasm]
   Genes: WP_008793205.1 or WP_008794435.1

65. Phosphatidylglycerophosphate transport via ABC system (n-C12:0, periplasm)
   ATP [cytosol] + H2O [cytosol] + Phosphatidylglycerophosphate (didodecanoyl, n-C12:0) [cytosol] → ADP [cytosol] + H+ [cytosol] + Phosphate [cytosol] + Phosphatidylglycerophosphate (didodecanoyl, n-C12:0) [periplasm]
   Genes: WP_008793205.1 or WP_008794435.1

66. Phosphatidylglycerophosphate transport via ABC system (n-C14:0, periplasm)
   ATP [cytosol] + H2O [cytosol] + Phosphatidylglycerophosphate (ditetradecanoyl, n-C14:0) [cytosol] → ADP [cytosol] + H+ [cytosol] + Phosphate [cytosol] + Phosphatidylglycerophosphate (ditetradecanoyl, n-C14:0) [periplasm]
   Genes: WP_008793205.1 or WP_008794435.1

67. Phosphatidylglycerophosphate transport via ABC system (n-C14:1, periplasm)
   ATP [cytosol] + H2O [cytosol] + Phosphatidylglycerophosphate (ditetradec-7-enoyl, n-C14:1) [cytosol] → ADP [cytosol] + H+ [cytosol] + Phosphate [cytosol] + Phosphatidylglycerophosphate (ditetradec-7-enoyl, n-C14:1) [periplasm]
   Genes: WP_008793205.1 or WP_008794435.1

68. Phosphatidylglycerophosphate transport via ABC system (n-C16:0, periplasm)
   ATP [cytosol] + H2O [cytosol] + Phosphatidylglycerophosphate (dihexadecanoyl, n-C16:0) [cytosol] → ADP [cytosol] + H+ [cytosol] + Phosphate [cytosol] + Phosphatidylglycerophosphate (dihexadecanoyl, n-C16:0) [periplasm]
   Genes: WP_008793205.1 or WP_008794435.1

69. Phosphatidylglycerophosphate transport via ABC system (n-C16:1, periplasm)
   ATP [cytosol] + H2O [cytosol] + Phosphatidylglycerophosphate (dihexadec-9-enoyl, n-C16:1) [cytosol] → ADP [cytosol] + H+ [cytosol] + Phosphate [cytosol] + Phosphatidylglycerophosphate (dihexadec-9-enoyl, n-C16:1) [periplasm]
   Genes: WP_008793205.1 or WP_008794435.1

70. Phosphatidylglycerophosphate transport via ABC system (n-C18:0, periplasm)
   ATP [cytosol] + H2O [cytosol] + Phosphatidylglycerophosphate (dioctadecanoyl, n-C18:0) [cytosol] → ADP [cytosol] + H+ [cytosol] + Phosphate [cytosol] + Phosphatidylglycerophosphate (dioctadecanoyl, n-C18:0) [periplasm]
   Genes: WP_008793205.1 or WP_008794435.1

71. Phosphatidylglycerophosphate transport via ABC system (n-C18:1, periplasm)
   ATP [cytosol] + H2O [cytosol] + Phosphatidylglycerophosphate (dioctadec-11-enoyl, n-C18:1) [cytosol] → ADP [cytosol] + H+ [cytosol] + Phosphate [cytosol] + Phosphatidylglycerophosphate (dioctadec-11-enoyl, n-C18:1) [periplasm]
   Genes: WP_008793205.1 or WP_008794435.1

72. Protoheme transport via ABC system (periplasm), EC 3.6.3.41
   ATP [cytosol] + H2O [cytosol] + Protoheme [cytosol] → ADP [cytosol] + H+ [cytosol] + Phosphate [cytosol] + Protoheme [periplasm]
   Genes: WP_005968665.1 and WP_005968991.1 and WP_008794225.1

73. Pantothenate sodium symporter (periplasm)
   Sodium [periplasm] + (R)-Pantothenate [periplasm] → Sodium [cytosol] + (R)-Pantothenate [cytosol]
   Genes: WP_008794546.1

74. Inorganic diphosphatase (one proton translocation) (periplasm), EC 3.6.1.1
   H2O [cytosol] + Diphosphate [cytosol] → 2 Phosphate [cytosol] + H+ [periplasm]
   Genes: WP_005966025.1

75. Na+/Propionate symporter (periplasm)
   Sodium [periplasm] + Propionate (n-C3:0) [periplasm] → Sodium [cytosol] + Propionate (n-C3:0) [cytosol]
   Genes: WP_008794763.1

76. L-Prolinylglycine (Pro-Gly) transport via ABC system (periplasm)
   ATP [cytosol] + H2O [cytosol] + L-Prolinylglycine [periplasm] → ADP [cytosol] + H+ [cytosol] + Phosphate [cytosol] + L-Prolinylglycine [cytosol]
   Genes: (WP_005965787.1 and WP_005967812.1 and WP_005969406.1 and WP_008793190.1 and WP_008794042.1) or (WP_005965787.1 and WP_005969406.1 and WP_008793190.1 and WP_008794041.1 and WP_008794042.1)

77. L-proline reversible transport via proton symport (periplasm)
   H+ [periplasm] + L-Proline [periplasm] ⇌ H+ [cytosol] + L-Proline [cytosol]

78. Na+/Proline-L symporter (periplasm)
   Sodium [periplasm] + L-Proline [periplasm] → Sodium [cytosol] + L-Proline [cytosol]
   Genes: WP_008794763.1

79. Putrescine transport via ABC system (periplasm), EC 3.6.3.31
   ATP [cytosol] + H2O [cytosol] + Putrescine [periplasm] → ADP [cytosol] + H+ [cytosol] + Phosphate [cytosol] + Putrescine [cytosol]
   Genes: WP_008793287.1

80. D-ribose transport via ABC system (periplasm), EC 3.6.3.17
   ATP [cytosol] + H2O [cytosol] + D-Ribose [periplasm] → ADP [cytosol] + H+ [cytosol] + Phosphate [cytosol] + D-Ribose [cytosol]
   Genes: WP_005966107.1

81. Arginine/agmatine antiport (periplasm)
   Agmatine [cytosol] + L-Arginine [periplasm] ⇌ L-Arginine [cytosol] + Agmatine [periplasm]

82. L-arginine transport out via proton antiport (cytoplasm to periplasm)
   L-Arginine [cytosol] + H+ [periplasm] → H+ [cytosol] + L-Arginine [periplasm]
   Genes: WP_005966263.1

83. Glutathione export via ABC system (cytoplasm to periplasm)
   ATP [cytosol] + Reduced glutathione [cytosol] + H2O [cytosol] → ADP [cytosol] + H+ [cytosol] + Phosphate [cytosol] + Reduced glutathione [periplasm]

84. Reduced glutathione via ABC system (periplasm)
   ATP [cytosol] + H2O [cytosol] + Reduced glutathione [periplasm] → ADP [cytosol] + Reduced glutathione [cytosol] + H+ [cytosol] + Phosphate [cytosol]
   Genes: WP_005967812.1 and WP_005969408.1 and WP_008793190.1 and WP_008794042.1

85. Indole transport via proton symport, irreversible (periplasm)
   H+ [cytosol] + Indole [cytosol] → H+ [periplasm] + Indole [periplasm]
   Genes: WP_008793282.1

86. Indole transport via proton symport, reversible (periplasm)
   H+ [periplasm] + Indole [periplasm] ⇌ H+ [cytosol] + Indole [cytosol]

Genes: WP_005965864.1, WP_008793951.1, WP_035467969.1, WP_008794134.1, WP_008794876.1, WP_005969270.1, WP_008794562.1, WP_005966263.1, WP_005965787.1, WP_005967812.1, WP_005969406.1, WP_008793190.1, WP_008794042.1, WP_008794041.1, WP_005967889.1, WP_005969222.1, WP_008793742.1, WP_008793743.1, WP_008794630.1, WP_008794049.1, WP_005966518.1, WP_005968258.1, WP_005969408.1, WP_008793282.1, WP_008793205.1, WP_008794435.1, WP_005968665.1, WP_005968991.1, WP_008794225.1, WP_008794546.1, WP_005966025.1, WP_008794763.1, WP_008793287.1, WP_005966107.1